A KEGG organism pathway
Organism: Rhodococcus sp. BH4 (Prokaryotes > Bacteria > Actinomycetota > Rhodococcus)
Genes are placed on KEGG's reference pathway by orthology. The organism may not use every step.
Only part of this genome's gene assignments is listed here.

## Reactions
* Perillyl aldehyde => Perillic acid. Perillyl aldehyde + H2O + NAD+ <=> Perillic acid + NADH + H+ (R06366, EC 1.2.1.3). Catalysed by aldehyde dehydrogenase (NAD+): A0W34_02705, A0W34_05250, A0W34_16150, A0W34_23760, A0W34_29525, A0W34_30045, A0W34_30215, A0W34_30360.

The pathway described above: Limonene and pinene degradation - Rhodococcus sp. BH4
KEGG pathway rhbh00903
Class: Metabolism > Metabolism of terpenoids and polyketides
